AGORA2 Streptococcus pneumoniae SP19 BS75: Tetrahydrobiopterin metabolism
Organism: Streptococcus pneumoniae SP19 BS75
3 reactions and 2 genes.

1. 6, 7-Dihydropteridine Reductase (DHPR), EC 1.5.1.34
   6,7-dihydrobiopterin + H+ + NADH → NAD+ + 5,6,7,8-tetrahydrobiopterin  (cytosol)
   Genes: CGSSP19BS75_RS15130

2. GTP Cyclohydrolase I (GTPCI), EC 3.5.4.16
   GTP + H2O → 7,8-dihydroneopterin 3-triphosphate(4-) + Formate + H+  (cytosol)
   Genes: 406562.5.736_1.peg

3. NADPH:6, 7-Dihydropteridine Oxidoreductase Ec:1.5.1.34 (r0398)
   6,7-dihydrobiopterin + H+ + NADPH → NADP+ + 5,6,7,8-tetrahydrobiopterin  (cytosol)
   Genes: CGSSP19BS75_RS15130

Genes: CGSSP19BS75_RS15130, 406562.5.736_1.peg